SRR9274842.asm1 (Gibbons-Lab/2021_microbiome_course_data): Aromatic Compound degradation
Organism: an organism or community that the file does not name
7 reactions and 7 genes.
The model file names no subsystems; reactions are grouped by the subsystem or pathway that their identifiers have in BiGG, VMH, KEGG or MetaCyc, so a group may be only a fragment of its pathway.

- Benzaldehyde + H2O + NAD+ <=> Benzoate + 2 H+ + NADH in the cytosol. Benzaldehyde dehydrogenase (EC 1.2.1.28, 1.2.1.29), encoded by k141_364_115.
- ATP + Benzoate + CoA + 4 H+ => AMP + Benzoyl-CoA + Diphosphate in the cytosol. Benzoate CoA ligase (EC 6.2.1.25), encoded by k141_247_7.
- CoA + 4 H+ + O-Succinylbenzoyl-CoA <=> Benzoyl-CoA + Succinyl-CoA in the cytosol. Benzoylsuccinyl-CoA thiolase, no gene assigned.
- Fumarate + Toluene <=> Benzylsuccinate in the cytosol. Benzylsuccinate synthase (EC 4.1.99.11), encoded by k141_452_59 and k141_452_60.
- H2O + E-Phenylitaconyl-CoA <=> (Hydroxymethylphenyl)succinyl-CoA in the cytosol. Phenylitaconyl-CoA hydratase (EC 4.2.1.-), encoded by k141_300_102.
- (Hydroxymethylphenyl)succinyl-CoA + NAD+ <=> H+ + NADH + O-Succinylbenzoyl-CoA in the cytosol. 2-[hydroxy(phenyl)methyl]-succinyl-CoA dehydrogenase, encoded by k141_105_224 and k141_41_70.
- 4-Hydroxybenzaldehyde + H2O + NAD+ <=> 4-Hydroxybenzoate + 2 H+ + NADH in the cytosol. 4-hydroxybenzaldehyde dehydrogenase (EC 1.2.1.28, 1.2.1.64), encoded by k141_364_115.

Genes: k141_247_7, k141_364_115, k141_452_59, k141_452_60, k141_105_224, k141_41_70, k141_300_102